A KEGG organism pathway
Organism: Cohnella cholangitidis (Prokaryotes > Bacteria > Bacilli > Cohnella)
Projected from a reference pathway through KEGG orthologs, so not all of it need apply to this organism.
Only part of this genome's gene assignments is listed here. (part 1 of 2)

Reaction sequence 1 (genes listed for only part of it):
Step 1: GTP <=> 2,5-Diamino-6-(5-phospho-D-ribosylamino)pyrimidin-4(3H)-one. GTP + 4 H2O <=> Formate + 2,5-Diamino-6-(5-phospho-D-ribosylamino)pyrimidin-4(3H)-one + 2 Orthophosphate (R00425, EC 3.5.4.25). Catalysed by GTP cyclohydrolase II: FPL14_18155; 3,4-dihydroxy 2-butanone 4-phosphate synthase / GTP cyclohydrolase II: FPL14_26545.
Step 2: 2,5-Diamino-6-(5-phospho-D-ribosylamino)pyrimidin-4(3H)-one <=> 5-Amino-6-(5'-phosphoribosylamino)uracil. 2,5-Diamino-6-(5-phospho-D-ribosylamino)pyrimidin-4(3H)-one + H2O <=> 5-Amino-6-(5'-phosphoribosylamino)uracil + Ammonia (R03459, EC 3.5.4.26). Catalysed by diaminohydroxyphosphoribosylaminopyrimidine deaminase / 5-amino-6-(5-phosphoribosylamino)uracil reductase: ribD (FPL14_26535).
Step 3: 5-Amino-6-(5'-phosphoribosylamino)uracil <=> 5-Amino-6-(5'-phospho-D-ribitylamino)uracil. 5-Amino-6-(5'-phospho-D-ribitylamino)uracil + NADP+ <=> 5-Amino-6-(5'-phosphoribosylamino)uracil + NADPH + H+ (R03458, EC 1.1.1.193). Catalysed by diaminohydroxyphosphoribosylaminopyrimidine deaminase / 5-amino-6-(5-phosphoribosylamino)uracil reductase: ribD.
Step 4: 5-Amino-6-(5'-phospho-D-ribitylamino)uracil <=> 5-Amino-6-(1-D-ribitylamino)uracil. Reaction R07280.
Step 5: New starting compound: D-Ribulose 5-phosphate <=> L-3,4-Dihydroxybutan-2-one 4-phosphate. D-Ribulose 5-phosphate <=> L-3,4-Dihydroxybutan-2-one 4-phosphate + Formate (R07281, EC 4.1.99.12). Catalysed by 3,4-dihydroxy 2-butanone 4-phosphate synthase / GTP cyclohydrolase II: FPL14_26545.
Step 6: 5-Amino-6-(1-D-ribitylamino)uracil + L-3,4-Dihydroxybutan-2-one 4-phosphate <=> 6,7-Dimethyl-8-(D-ribityl)lumazine. Reaction R04457.
Step 7: 6,7-Dimethyl-8-(D-ribityl)lumazine <=> Riboflavin. 2 6,7-Dimethyl-8-(D-ribityl)lumazine <=> Riboflavin + 5-Amino-6-(1-D-ribitylamino)uracil (R00066, EC 2.5.1.9). Catalysed by riboflavin synthase: ribE (FPL14_26540).
Step 8: Riboflavin <=> FMN. ATP + Riboflavin <=> ADP + FMN (R00549, EC 2.7.1.26). Catalysed by riboflavin kinase / FMN adenylyltransferase: FPL14_02080.
Step 9: FMN <=> FAD. ATP + FMN <=> Diphosphate + FAD (R00161, EC 2.7.7.2). Catalysed by riboflavin kinase / FMN adenylyltransferase: FPL14_02080.

Reaction sequence 2 (genes listed for only part of it):
Step 1: 5-Phospho-alpha-D-ribose 1-diphosphate <=> 1-(5-Phospho-D-ribosyl)-ATP. 1-(5-Phospho-D-ribosyl)-ATP + Diphosphate <=> ATP + 5-Phospho-alpha-D-ribose 1-diphosphate (R01071, EC 2.4.2.17). Catalysed by ATP phosphoribosyltransferase regulatory subunit: FPL14_16415.
Step 2: 1-(5-Phospho-D-ribosyl)-ATP <=> Phosphoribosyl-AMP. Reaction R04035.
Step 3: Phosphoribosyl-AMP <=> 5-(5-Phospho-D-ribosylaminoformimino)-1-(5-phosphoribosyl)-imidazole-4-carboxamide. Reaction R04037.
Step 4: 5-(5-Phospho-D-ribosylaminoformimino)-1-(5-phosphoribosyl)-imidazole-4-carboxamide <=> N-(5'-Phospho-D-1'-ribulosylformimino)-5-amino-1-(5''-phospho-D-ribosyl)-4-imidazolecarboxamide (R04640, EC 5.3.1.16). Catalysed by phosphoribosylformimino-5-aminoimidazole carboxamide ribotide isomerase: hisA (FPL14_16440).
Step 5: N-(5'-Phospho-D-1'-ribulosylformimino)-5-amino-1-(5''-phospho-D-ribosyl)-4-imidazolecarboxamide <=> D-erythro-1-(Imidazol-4-yl)glycerol 3-phosphate. N-(5'-Phospho-D-1'-ribulosylformimino)-5-amino-1-(5''-phospho-D-ribosyl)-4-imidazolecarboxamide + L-Glutamine <=> D-erythro-1-(Imidazol-4-yl)glycerol 3-phosphate + 1-(5'-Phosphoribosyl)-5-amino-4-imidazolecarboxamide + L-Glutamate (R04558, EC 4.3.2.10). Catalysed by imidazole glycerol-phosphate synthase subunit HisF: hisF (FPL14_11250), hisF (FPL14_16445); imidazole glycerol-phosphate synthase subunit HisH: hisH (FPL14_11245), hisH (FPL14_16435).
Step 6: D-erythro-1-(Imidazol-4-yl)glycerol 3-phosphate <=> 3-(Imidazol-4-yl)-2-oxopropyl phosphate. D-erythro-1-(Imidazol-4-yl)glycerol 3-phosphate <=> 3-(Imidazol-4-yl)-2-oxopropyl phosphate + H2O (R03457, EC 4.2.1.19). Catalysed by imidazoleglycerol-phosphate dehydratase: hisB (FPL14_16430).
Step 7: 3-(Imidazol-4-yl)-2-oxopropyl phosphate <=> L-Histidinol phosphate. Reaction R03243.
Step 8: L-Histidinol phosphate <=> L-Histidinol. L-Histidinol phosphate + H2O <=> L-Histidinol + Orthophosphate (R03013, EC 3.1.3.15). Catalysed by histidinol-phosphatase (PHP family): FPL14_06175, FPL14_17410, FPL14_17535.
Step 9: L-Histidinol <=> L-Histidinal. L-Histidinol + NAD+ <=> L-Histidinal + NADH + H+ (R03012, EC 1.1.1.23). Catalysed by histidinol dehydrogenase: hisD (FPL14_16425).
Step 10: L-Histidinal <=> L-Histidine. L-Histidinal + H2O + NAD+ <=> L-Histidine + NADH + H+ (R01163, EC 1.1.1.23). Catalysed by histidinol dehydrogenase: hisD.

Reaction sequence 3 (genes listed for only part of it):
Step 1: Phosphoenolpyruvate + D-Erythrose 4-phosphate <=> 2-Dehydro-3-deoxy-D-arabino-heptonate 7-phosphate. Phosphoenolpyruvate + D-Erythrose 4-phosphate + H2O <=> 2-Dehydro-3-deoxy-D-arabino-heptonate 7-phosphate + Orthophosphate (R01826, EC 2.5.1.54). Catalysed by 3-deoxy-7-phosphoheptulonate synthase: aroF (FPL14_21760).
Step 2: 2-Dehydro-3-deoxy-D-arabino-heptonate 7-phosphate <=> 3-Dehydroquinate. 2-Dehydro-3-deoxy-D-arabino-heptonate 7-phosphate <=> 3-Dehydroquinate + Orthophosphate (R03083, EC 4.2.3.4). Catalysed by 3-dehydroquinate synthase: aroB (FPL14_26860).
Step 3: 3-Dehydroquinate <=> 3-Dehydroshikimate. 3-Dehydroquinate <=> 3-Dehydroshikimate + H2O (R03084, EC 4.2.1.10). Catalysed by 3-dehydroquinate dehydratase II: aroQ (FPL14_26005).
Step 4: 3-Dehydroshikimate <=> Shikimate. Shikimate + NADP+ <=> 3-Dehydroshikimate + NADPH + H+ (R02413, EC 1.1.1.25). Catalysed by shikimate dehydrogenase: aroE (FPL14_04330).
Step 5: Shikimate <=> Shikimate 3-phosphate. Reaction R02412.
Step 6: Shikimate 3-phosphate <=> 5-O-(1-Carboxyvinyl)-3-phosphoshikimate. Phosphoenolpyruvate + Shikimate 3-phosphate <=> Orthophosphate + 5-O-(1-Carboxyvinyl)-3-phosphoshikimate (R03460, EC 2.5.1.19). Catalysed by 3-phosphoshikimate 1-carboxyvinyltransferase: aroA (FPL14_03180).
Step 7: 5-O-(1-Carboxyvinyl)-3-phosphoshikimate <=> Chorismate. 5-O-(1-Carboxyvinyl)-3-phosphoshikimate <=> Chorismate + Orthophosphate (R01714, EC 4.2.3.5). Catalysed by chorismate synthase: aroC (FPL14_26855).

Reaction sequence 4 (genes listed for only part of it):
Step 1: D-Glyceraldehyde 3-phosphate + Pyruvate <=> 1-Deoxy-D-xylulose 5-phosphate. Pyruvate + D-Glyceraldehyde 3-phosphate <=> 1-Deoxy-D-xylulose 5-phosphate + CO2 (R05636, EC 2.2.1.7). Catalysed by 1-deoxy-D-xylulose-5-phosphate synthase: dxs (FPL14_26130).
Step 2: 1-Deoxy-D-xylulose 5-phosphate <=> 2-C-Methyl-D-erythritol 4-phosphate. Reaction R05688.
Step 3: 2-C-Methyl-D-erythritol 4-phosphate <=> 4-(Cytidine 5'-diphospho)-2-C-methyl-D-erythritol. 2-C-Methyl-D-erythritol 4-phosphate + CTP <=> 4-(Cytidine 5'-diphospho)-2-C-methyl-D-erythritol + Diphosphate (R05633, EC 2.7.7.60). Catalysed by 2-C-methyl-D-erythritol 4-phosphate cytidylyltransferase: ispD (FPL14_10685).
Step 4: 4-(Cytidine 5'-diphospho)-2-C-methyl-D-erythritol <=> 2-Phospho-4-(cytidine 5'-diphospho)-2-C-methyl-D-erythritol. Reaction R05634.
Step 5: 2-Phospho-4-(cytidine 5'-diphospho)-2-C-methyl-D-erythritol <=> 2-C-Methyl-D-erythritol 2,4-cyclodiphosphate. 2-Phospho-4-(cytidine 5'-diphospho)-2-C-methyl-D-erythritol <=> 2-C-Methyl-D-erythritol 2,4-cyclodiphosphate + CMP (R05637, EC 4.6.1.12). Catalysed by 2-C-methyl-D-erythritol 2,4-cyclodiphosphate synthase: FPL14_10680.
Step 6: 2-C-Methyl-D-erythritol 2,4-cyclodiphosphate <=> 1-Hydroxy-2-methyl-2-butenyl 4-diphosphate. 2-C-Methyl-D-erythritol 2,4-cyclodiphosphate + 2 Reduced ferredoxin <=> 1-Hydroxy-2-methyl-2-butenyl 4-diphosphate + H2O + 2 Oxidized ferredoxin (R08689, EC 1.17.7.1). Catalysed by (E)-4-hydroxy-3-methylbut-2-enyl-diphosphate synthase: ispG (FPL14_23395). Alternatively: 1-Hydroxy-2-methyl-2-butenyl 4-diphosphate + H2O + Oxidized flavodoxin <=> 2-C-Methyl-D-erythritol 2,4-cyclodiphosphate + Reduced flavodoxin (R10859, EC 1.17.7.3). Catalysed by (E)-4-hydroxy-3-methylbut-2-enyl-diphosphate synthase: ispG.
Step 7: 1-Hydroxy-2-methyl-2-butenyl 4-diphosphate <=> Isopentenyl diphosphate. Reaction R05884.
Step 8: Isopentenyl diphosphate <=> Dimethylallyl diphosphate. Reaction R01123.

Reaction sequence 5:
Step 1: 3-Methyl-2-oxobutanoic acid + Acetyl-CoA <=> alpha-Isopropylmalate. alpha-Isopropylmalate + CoA <=> Acetyl-CoA + 3-Methyl-2-oxobutanoic acid + H2O (R01213, EC 2.3.3.13). Catalysed by 2-isopropylmalate synthase: FPL14_20290, FPL14_21320, FPL14_23945.
Step 2: alpha-Isopropylmalate <=> (2R,3S)-3-Isopropylmalate. alpha-Isopropylmalate <=> 2-Isopropylmaleate + H2O (R03968, EC 4.2.1.33). Catalysed by 3-isopropylmalate/(R)-2-methylmalate dehydratase large subunit: leuC (FPL14_27415); 3-isopropylmalate/(R)-2-methylmalate dehydratase small subunit: leuD (FPL14_27420). Then: (2R,3S)-3-Isopropylmalate <=> 2-Isopropylmaleate + H2O (R04001, EC 4.2.1.33). Catalysed by 3-isopropylmalate/(R)-2-methylmalate dehydratase large subunit: leuC; 3-isopropylmalate/(R)-2-methylmalate dehydratase small subunit: leuD.
Step 3: (2R,3S)-3-Isopropylmalate => 4-Methyl-2-oxopentanoate. (2R,3S)-3-Isopropylmalate + NAD+ <=> (2S)-2-Isopropyl-3-oxosuccinate + NADH + H+ (R04426, EC 1.1.1.85). Catalysed by 3-isopropylmalate dehydrogenase: leuB (FPL14_21330). Then: 4-Methyl-2-oxopentanoate + CO2 <=> (2S)-2-Isopropyl-3-oxosuccinate (R01652). Non-enzymatic.

Reaction sequence 6:
Step 1: D-Glucose 1-phosphate <=> dTDP-glucose. dTTP + D-Glucose 1-phosphate <=> Diphosphate + dTDP-glucose (R02328, EC 2.7.7.24). Catalysed by glucose-1-phosphate thymidylyltransferase: FPL14_05820, FPL14_05850, FPL14_06030, rfbA (FPL14_20205).
Step 2: dTDP-glucose <=> dTDP-4-oxo-6-deoxy-D-glucose. dTDP-glucose <=> dTDP-4-oxo-6-deoxy-D-glucose + H2O (R06513, EC 4.2.1.46). Catalysed by dTDP-glucose 4,6-dehydratase: rfbB (FPL14_11325).
Step 3: dTDP-4-oxo-6-deoxy-D-glucose <=> dTDP-4-dehydro-beta-L-rhamnose (R06514, EC 5.1.3.13). Catalysed by dTDP-4-dehydrorhamnose 3,5-epimerase: FPL14_05945, rfbC (FPL14_11330), rfbC (FPL14_20145).
Step 4: dTDP-4-dehydro-beta-L-rhamnose <=> dTDP-L-rhamnose. dTDP-L-rhamnose + NADP+ <=> dTDP-4-dehydro-beta-L-rhamnose + NADPH + H+ (R02777, EC 1.1.1.133). Catalysed by dTDP-4-dehydrorhamnose reductase: rfbD (FPL14_11320).

Reaction sequence 7:
Step 1: L-Serine <=> O-Acetyl-L-serine. L-Serine + Acetyl-CoA <=> O-Acetyl-L-serine + CoA (R00586, EC 2.3.1.30). Catalysed by serine O-acetyltransferase: cysE (FPL14_10670).
Step 2: O-Acetyl-L-serine + Hydrogen sulfide <=> L-Cysteine. O-Acetyl-L-serine + Hydrogen sulfide <=> L-Cysteine + Acetate (R00897, EC 2.5.1.47). Catalysed by cysteine synthase: cysK (FPL14_14500), cysK (FPL14_28665).

Reaction sequence 8 (genes listed for only part of it):
Step 1: L-Glutamate <=> L-Glutamyl-tRNA(Glu). Reaction R05578.
Step 2: L-Glutamyl-tRNA(Glu) <=> (S)-4-Amino-5-oxopentanoate. Reaction R04109.
Step 3: (S)-4-Amino-5-oxopentanoate <=> 5-Aminolevulinate. Reaction R02272.
Step 4: 5-Aminolevulinate <=> Porphobilinogen. 2 5-Aminolevulinate <=> Porphobilinogen + 2 H2O (R00036, EC 4.2.1.24). Catalysed by porphobilinogen synthase: hemB (FPL14_23470).
Step 5: Porphobilinogen <=> Hydroxymethylbilane. 4 Porphobilinogen + H2O <=> Hydroxymethylbilane + 4 Ammonia (R00084, EC 2.5.1.61). Catalysed by hydroxymethylbilane synthase: hemC (FPL14_23460).
Step 6: Hydroxymethylbilane <=> Uroporphyrinogen III. Hydroxymethylbilane <=> Uroporphyrinogen III + H2O (R03165, EC 4.2.1.75). Catalysed by uroporphyrinogen III methyltransferase / synthase: cobA (FPL14_23465).
Step 7: Uroporphyrinogen III <=> Coproporphyrinogen III. Uroporphyrinogen III <=> Coproporphyrinogen III + 4 CO2 (R03197, EC 4.1.1.37). Catalysed by uroporphyrinogen decarboxylase: hemE (FPL14_04730).
Step 8: Coproporphyrinogen III <=> Protoporphyrinogen IX. Reaction R03220 or R06895.
Step 9: Protoporphyrinogen IX <=> Protoporphyrin. Protoporphyrinogen IX + 3 Oxygen <=> Protoporphyrin + 3 Hydrogen peroxide (R03222, EC 1.3.3.4). Catalysed by protoporphyrinogen/coproporphyrinogen III oxidase: hemG (FPL14_04720), hemY (FPL14_27730).
Step 10: Protoporphyrin <=> Heme. Reaction R00310.

Reaction sequence 9 (genes listed for only part of it):
Step 1: Acetyl-CoA + Oxaloacetate <=> Citrate. Citrate + CoA <=> Acetyl-CoA + H2O + Oxaloacetate (R00351, EC 2.3.3.5). Catalysed by 2-methylcitrate synthase: citZ (FPL14_05655).
Step 2: Citrate <=> cis-Aconitate. Citrate <=> cis-Aconitate + H2O (R01325, EC 4.2.1.3). Catalysed by aconitate hydratase A / 2-methylisocitrate dehydratase: acnA (FPL14_09410).
Step 3: cis-Aconitate <=> Isocitrate. Isocitrate <=> cis-Aconitate + H2O (R01900, EC 4.2.1.3). Catalysed by aconitate hydratase A / 2-methylisocitrate dehydratase: acnA.
Step 4: Isocitrate <=> Glyoxylate. Reaction R00479.
Step 5: Acetyl-CoA + Glyoxylate => (S)-Malate. Reaction R00472 or R00473 then R10612.
Step 6: (S)-Malate <=> Oxaloacetate. (S)-Malate + NAD+ <=> Oxaloacetate + NADH + H+ (R00342, EC 1.1.1.37). Catalysed by malate dehydrogenase: mdh (FPL14_05645).

Reaction sequence 10 (genes listed for only part of it):
Step 1: Ammonia <=> L-Glutamine. ATP + L-Glutamate + Ammonia <=> ADP + Orthophosphate + L-Glutamine (R00253, EC 6.3.1.2). Catalysed by glutamine synthetase: glnA (FPL14_21765), glnA (FPL14_27950).
Step 2: L-Glutamine <=> Carbamoyl phosphate. 2 ATP + L-Glutamine + HCO3- + H2O <=> 2 ADP + Orthophosphate + L-Glutamate + Carbamoyl phosphate (R00575, EC 6.3.5.5). Catalysed by carbamoyl-phosphate synthase small subunit: carA (FPL14_03450).
Step 3: Carbamoyl phosphate <=> L-Citrulline. Carbamoyl phosphate + L-Ornithine <=> Orthophosphate + L-Citrulline (R01398, EC 2.1.3.3). Catalysed by ornithine carbamoyltransferase: argF (FPL14_10960).
Step 4: L-Citrulline <=> N-(L-Arginino)succinate. Reaction R01954.
Step 5: N-(L-Arginino)succinate <=> L-Arginine. N-(L-Arginino)succinate <=> Fumarate + L-Arginine (R01086, EC 4.3.2.1). Catalysed by argininosuccinate lyase: argH (FPL14_10950), argH (FPL14_15715).
Step 6: L-Arginine <=> CO2 + Ammonia. Reaction R13308.

Reaction sequence 11:
Step 1: Dimethylallyl diphosphate + Isopentenyl diphosphate <=> Geranyl diphosphate. Dimethylallyl diphosphate + Isopentenyl diphosphate <=> Diphosphate + Geranyl diphosphate (R01658, EC 2.5.1.1). Catalysed by geranylgeranyl diphosphate synthase, type II: FPL14_26125.
Step 2: Geranyl diphosphate + Isopentenyl diphosphate <=> trans,trans-Farnesyl diphosphate. Geranyl diphosphate + Isopentenyl diphosphate <=> Diphosphate + trans,trans-Farnesyl diphosphate (R02003, EC 2.5.1.10). Catalysed by geranylgeranyl diphosphate synthase, type II: FPL14_26125.
Step 3: trans,trans-Farnesyl diphosphate + Isopentenyl diphosphate <=> Geranylgeranyl diphosphate. trans,trans-Farnesyl diphosphate + Isopentenyl diphosphate <=> Diphosphate + Geranylgeranyl diphosphate (R02061, EC 2.5.1.29). Catalysed by geranylgeranyl diphosphate synthase, type II: FPL14_26125.

Reaction sequence 12 (genes listed for only part of it):
Step 1: D-Glucose 1-phosphate <=> ADP-glucose. ATP + D-Glucose 1-phosphate <=> Diphosphate + ADP-glucose (R00948, EC 2.7.7.27). Catalysed by glucose-1-phosphate adenylyltransferase: FPL14_25800, glgD (FPL14_25805).
Step 2: ADP-glucose <=> Amylose. ADP-glucose + Amylose <=> ADP + Amylose (R02421, EC 2.4.1.21). Catalysed by starch synthase: glgA (FPL14_25810).
Step 3: Amylose <=> Starch (R02110, EC 2.4.1.18). Catalysed by 1,4-alpha-glucan branching enzyme: glgB (FPL14_25795).
Step 4: Starch <=> Maltodextrin. Reaction R11261.
Step 5: Maltodextrin <=> 1-alpha-D-[(1->4)-alpha-D-Glucosyl](n-1)-alpha-D-glucopyranoside. Reaction R01824.
Step 6: 1-alpha-D-[(1->4)-alpha-D-Glucosyl](n-1)-alpha-D-glucopyranoside <=> alpha,alpha-Trehalose. Reaction R11256.

Reaction sequence 13 (genes listed for only part of it):
Step 1: Chorismate <=> Prephenate (R01715, EC 5.4.99.5). Catalysed by chorismate mutase: aroH (FPL14_26865); chorismate mutase: FPL14_23600.
Step 2: Prephenate <=> Phenylpyruvate. Prephenate <=> Phenylpyruvate + H2O + CO2 (R01373, EC 4.2.1.51). Catalysed by prephenate dehydratase: pheA (FPL14_01460), pheA (FPL14_23615).
Step 3: Phenylpyruvate <=> L-Phenylalanine. Reaction R00694.

Further reactions:
- Pyruvate <=> (S)-2-Acetolactate. (S)-2-Acetolactate + CO2 <=> 2 Pyruvate (R00226, EC 2.2.1.6). Catalysed by acetolactate synthase I/II/III large subunit: FPL14_08555, ilvB (FPL14_10845), ilvB (FPL14_21280); acetolactate synthase I/III small subunit: ilvN (FPL14_10850).
- (R)-2,3-Dihydroxy-3-methylbutanoate <=> 3-Methyl-2-oxobutanoic acid. (R)-2,3-Dihydroxy-3-methylbutanoate <=> 3-Methyl-2-oxobutanoic acid + H2O (R04441, EC 4.2.1.9). Catalysed by dihydroxy-acid dehydratase: ilvD (FPL14_04445).
- 2-Oxobutanoate <=> (S)-2-Aceto-2-hydroxybutanoate. Pyruvate + 2-Oxobutanoate <=> (S)-2-Aceto-2-hydroxybutanoate + CO2 (R08648, EC 2.2.1.6). Catalysed by acetolactate synthase I/II/III large subunit: FPL14_08555, ilvB; acetolactate synthase I/III small subunit: ilvN.
- (R)-2,3-Dihydroxy-3-methylpentanoate <=> (S)-3-Methyl-2-oxopentanoic acid. (R)-2,3-Dihydroxy-3-methylpentanoate <=> (S)-3-Methyl-2-oxopentanoic acid + H2O (R05070, EC 4.2.1.9). Catalysed by dihydroxy-acid dehydratase: ilvD.
- Hydrogen peroxide <=> Oxygen. 2 Hydrogen peroxide <=> Oxygen + 2 H2O (R00009, EC 1.11.1.6). Catalysed by catalase: FPL14_08425, FPL14_08580, FPL14_13220.
- Glycine <=> Ammonia. Glycine + Tetrahydrofolate + NAD+ <=> 5,10-Methylenetetrahydrofolate + Ammonia + CO2 + NADH + H+ (R01221, EC 1.4.1.27). Catalysed by dihydrolipoyl dehydrogenase: lpdA (FPL14_26325), lpdA (FPL14_28145).
- Demethylmenaquinol <=> Menaquinol. Demethylmenaquinol + S-Adenosyl-L-methionine <=> Menaquinol + S-Adenosyl-L-homocysteine (R09736, EC 2.1.1.163). Catalysed by demethylmenaquinone methyltransferase / 2-methoxy-6-polyprenyl-1,4-benzoquinol methylase: FPL14_26820.
- 2-Methoxy-6-all-trans-polyprenyl-1,4-benzoquinol <=> 5-Methoxy-2-methyl-3-(all-trans-polyprenyl)benzene-1,4-diol. S-Adenosyl-L-methionine + 2-Methoxy-6-all-trans-polyprenyl-1,4-benzoquinol <=> S-Adenosyl-L-homocysteine + 5-Methoxy-2-methyl-3-(all-trans-polyprenyl)benzene-1,4-diol (R09737, EC 2.1.1.201). Catalysed by demethylmenaquinone methyltransferase / 2-methoxy-6-polyprenyl-1,4-benzoquinol methylase: FPL14_26820.
- D-Fructose 6-phosphate <=> D-Mannose 6-phosphate. D-Mannose 6-phosphate <=> D-Fructose 6-phosphate (R00772, EC 5.3.1.8). Catalysed by mannose-6-phosphate isomerase: FPL14_21160; mannose-1-phosphate guanylyltransferase / mannose-6-phosphate isomerase: FPL14_11075.
- D-Mannose 1-phosphate <=> GDP-mannose. GTP + D-Mannose 1-phosphate <=> Diphosphate + GDP-mannose (R00885, EC 2.7.7.13). Catalysed by mannose-1-phosphate guanylyltransferase: FPL14_07670; mannose-1-phosphate guanylyltransferase / mannose-6-phosphate isomerase: FPL14_11075.
- Uroporphyrinogen III <=> Precorrin 2. 2 S-Adenosyl-L-methionine + Uroporphyrinogen III <=> 2 S-Adenosyl-L-homocysteine + Precorrin 2 (R03194, EC 2.1.1.107). Catalysed by uroporphyrinogen III methyltransferase / synthase: cobA.
- Anthraniloyl-CoA <=> 2-Methylquinolin-4-ol. Anthraniloyl-CoA + 2 Malonyl-CoA <=> 2-Methylquinolin-4-ol + 3 CO2 + 3 CoA (R12049, EC 2.3.1.-). Catalysed by acyl carrier protein: acpP (FPL14_02580), FPL14_04835.
- Indoleglycerol phosphate <=> Indole. Indoleglycerol phosphate <=> Indole + D-Glyceraldehyde 3-phosphate (R02340, EC 4.2.1.20). Catalysed by tryptophan synthase beta chain: trpB (FPL14_26895).
- 4-Phospho-L-aspartate <=> L-Aspartate 4-semialdehyde. L-Aspartate 4-semialdehyde + Orthophosphate + NADP+ <=> 4-Phospho-L-aspartate + NADPH + H+ (R02291, EC 1.2.1.11). Catalysed by aspartate-semialdehyde dehydrogenase: FPL14_02035.
- L-Aspartate 4-semialdehyde <=> (2S,4S)-4-Hydroxy-2,3,4,5-tetrahydrodipicolinate. L-Aspartate 4-semialdehyde + Pyruvate <=> (2S,4S)-4-Hydroxy-2,3,4,5-tetrahydrodipicolinate + H2O (R10147, EC 4.3.3.7). Catalysed by 4-hydroxy-tetrahydrodipicolinate synthase: dapA (FPL14_02025).
- meso-2,6-Diaminoheptanedioate <=> L-Lysine. meso-2,6-Diaminoheptanedioate <=> L-Lysine + CO2 (R00451, EC 4.1.1.20). Catalysed by diaminopimelate decarboxylase: lysA (FPL14_26520).
- O-Phospho-L-serine <=> N-[(2S)-2-Amino-2-carboxyethyl]-L-glutamate. O-Phospho-L-serine + L-Glutamate <=> N-[(2S)-2-Amino-2-carboxyethyl]-L-glutamate + Orthophosphate (R11705, EC 2.5.1.140). Catalysed by N-(2-amino-2-carboxyethyl)-L-glutamate synthase: sbnA (FPL14_15940).
- Chorismate <=> Anthranilate. Chorismate + Ammonia <=> Anthranilate + Pyruvate + H2O (R00985, EC 4.1.3.27). Catalysed by anthranilate synthase component I: trpE (FPL14_26875).
- Chorismate <=> Anthranilate. Chorismate + L-Glutamine <=> Anthranilate + Pyruvate + L-Glutamate (R00986, EC 4.1.3.27). Catalysed by anthranilate synthase component I: trpE.
- Anthranilate <=> N-(5-Phospho-D-ribosyl)anthranilate. N-(5-Phospho-D-ribosyl)anthranilate + Diphosphate <=> Anthranilate + 5-Phospho-alpha-D-ribose 1-diphosphate (R01073, EC 2.4.2.18). Catalysed by anthranilate phosphoribosyltransferase: trpD (FPL14_26880).
- 1-(2-Carboxyphenylamino)-1-deoxy-D-ribulose 5-phosphate <=> Indoleglycerol phosphate. 1-(2-Carboxyphenylamino)-1-deoxy-D-ribulose 5-phosphate <=> Indoleglycerol phosphate + CO2 + H2O (R03508, EC 4.1.1.48). Catalysed by indole-3-glycerol phosphate synthase: trpC (FPL14_26885).
- Indoleglycerol phosphate <=> L-Tryptophan. L-Serine + Indoleglycerol phosphate <=> L-Tryptophan + D-Glyceraldehyde 3-phosphate + H2O (R02722, EC 4.2.1.20). Catalysed by tryptophan synthase beta chain: trpB.
- L-2,3-Diaminopropanoate <=> N3-Fumaroyl-L-2,3-diaminopropanoate. ATP + Fumarate + L-2,3-Diaminopropanoate <=> AMP + Diphosphate + N3-Fumaroyl-L-2,3-diaminopropanoate (R10940, EC 6.3.2.46). Catalysed by fumarate---(S)-2,3-diaminopropanoate ligase: FPL14_15945.
- L-Arogenate <=> L-Phenylalanine. L-Arogenate <=> L-Phenylalanine + H2O + CO2 (R00691, EC 4.2.1.51). Catalysed by prephenate dehydratase: pheA.
- 3,4-Dihydroxybenzoate => (3,4-Dihydroxybenzoyl)adenylate. ATP + 3,4-Dihydroxybenzoate <=> Diphosphate + (3,4-Dihydroxybenzoyl)adenylate (R12576, EC 6.2.1.62). Catalysed by 3,4-dihydroxybenzoate---[aryl-carrier protein] ligase: FPL14_24320.
- (3,4-Dihydroxybenzoyl)adenylate => 3,4-Dihydroxybenzoyl-[aryl-carrier protein]. (3,4-Dihydroxybenzoyl)adenylate + Aryl-carrier protein <=> AMP + 3,4-Dihydroxybenzoyl-[aryl-carrier protein] (R12577, EC 6.2.1.62). Catalysed by 3,4-dihydroxybenzoate---[aryl-carrier protein] ligase: FPL14_24320.
- trans,trans-Farnesyl diphosphate <=> all-trans-Heptaprenyl diphosphate. trans,trans-Farnesyl diphosphate + 4 Isopentenyl diphosphate <=> all-trans-Heptaprenyl diphosphate + 4 Diphosphate (R09247, EC 2.5.1.30). Catalysed by heptaprenyl diphosphate synthase component 2: hepT (FPL14_26840).
- Acyl-carrier protein + Malonyl-CoA <=> Malonyl-[acyl-carrier protein]. Malonyl-CoA + Acyl-carrier protein <=> CoA + Malonyl-[acyl-carrier protein] (R01626, EC 2.3.1.39). Catalysed by [acyl-carrier-protein] S-malonyltransferase: fabD (FPL14_00280), fabD (FPL14_02590), fabD (FPL14_25640).
- Acetyl-CoA <=> Malonyl-CoA. ATP + Acetyl-CoA + HCO3- <=> ADP + Orthophosphate + Malonyl-CoA (R00742, EC 6.4.1.2). Catalysed by acetyl-CoA carboxylase, biotin carboxylase subunit: accC (FPL14_26085); acetyl-CoA carboxylase carboxyl transferase subunit alpha: FPL14_05685; acetyl-CoA carboxylase carboxyl transferase subunit beta: FPL14_05690.
- Acetaldehyde <=> Acetate. Acetaldehyde + NAD+ + H2O <=> Acetate + NADH + H+ (R00710, EC 1.2.1.3). Catalysed by aldehyde dehydrogenase (NAD+): FPL14_08005.
- Acetate <=> Acetyl-CoA. ATP + Acetate + CoA <=> AMP + Diphosphate + Acetyl-CoA (R00235, EC 6.2.1.1). Catalysed by acetyl-CoA synthetase: acsA (FPL14_03120).
- cis-beta-D-Glucosyl-2-hydroxycinnamate <=> cis-2-Hydroxycinnamate. cis-beta-D-Glucosyl-2-hydroxycinnamate + H2O <=> cis-2-Hydroxycinnamate + D-Glucose (R04998, EC 3.2.1.21). Catalysed by beta-glucosidase: FPL14_05180, FPL14_15665, FPL14_16750, FPL14_24455, FPL14_24470, FPL14_24815, FPL14_25930, FPL14_27525, FPL14_28740; beta-glucosidase: FPL14_21105.
- Malonyl-CoA <=> Dodecanoyl-[acyl-carrier protein]. Malonyl-CoA + Acetyl-CoA <=> Dodecanoyl-[acyl-carrier protein] (R11671). Catalysed by enoyl-[acyl-carrier protein] reductase I: fabI (FPL14_09380); [acyl-carrier-protein] S-malonyltransferase: fabD.
- Glycerone phosphate <=> sn-Glycerol 1-phosphate. sn-Glycerol 1-phosphate + NAD+ <=> Glycerone phosphate + NADH + H+ (R05679, EC 1.1.1.261). Catalysed by glycerol-1-phosphate dehydrogenase [NAD(P)+]: FPL14_12170.
- Glycerone phosphate <=> sn-Glycerol 1-phosphate. sn-Glycerol 1-phosphate + NADP+ <=> Glycerone phosphate + NADPH + H+ (R05680, EC 1.1.1.261). Catalysed by glycerol-1-phosphate dehydrogenase [NAD(P)+]: FPL14_12170.
- Pyruvate <=> Phosphoenolpyruvate. ATP + Pyruvate <=> ADP + Phosphoenolpyruvate (R00200, EC 2.7.1.40). Catalysed by pyruvate kinase: pyk (FPL14_05680).

The pathway described above: Biosynthesis of secondary metabolites - Cohnella cholangitidis
KEGG pathway cchl01110
Class: Pathway map
